Lactobacillus delbrueckii subsp. bulgaricus strain ND04 (Tjmoutinho/Lactobacillus): Pyruvate metabolism
Organism: Lactobacillus delbrueckii subsp. bulgaricus
7 reactions and 16 genes.
The model file names no subsystems; reactions are grouped by the subsystem or pathway that their identifiers have in BiGG, VMH, KEGG or MetaCyc, so a group may be only a fragment of its pathway.

1. (R)-Lactate:ferricytochrome-c 2-oxidoreductase (rxn00146_c), EC 1.1.2.4
   2 Cytochrome c3+ + D-Lactate <-> Pyruvate + 2 H+ + 2 Cytochrome c2+  (cytosol)
   Genes: 1585_._25_._peg_._1221 or 1585_._25_._peg_._138 or 1585_._25_._peg_._971

2. Pyruvate:oxygen 2-oxidoreductase (phosphorylating) (rxn00152_c), EC 1.2.3.3
   O2 + Phosphate + Pyruvate + H+ -> CO2 + H2O2 + Acetylphosphate  (cytosol)
   Genes: 1585_._25_._peg_._1070 or 1585_._25_._peg_._1594 or 1585_._25_._peg_._1595 or 1585_._25_._peg_._1596

3. ATP:pyruvate,water phosphotransferase (rxn00147_c), EC 2.7.9.2
   H2O + ATP + Pyruvate -> Phosphate + AMP + Phosphoenolpyruvate + 3 H+  (cytosol)
   Genes: 1585_._25_._peg_._1589 or 1585_._25_._peg_._1590 or 1585_._25_._peg_._1591 or 1585_._25_._peg_._1592

4. phosphate:oxaloacetate carboxy-lyase (adding phosphate;phosphoenolpyruvate-forming) (rxn00251_c), EC 4.1.1.31
   Phosphate + Oxaloacetate + H+ <-> H2O + CO2 + Phosphoenolpyruvate  (cytosol)
   Genes: 1585_._25_._peg_._596 or 1585_._25_._peg_._597

5. (R)-Lactate:NAD+ oxidoreductase (rxn00500_c), EC 1.1.1.28
   NAD + D-Lactate <-> NADH + Pyruvate + H+  (cytosol)
   Genes: (1585_._25_._peg_._1221 or 1585_._25_._peg_._138 or 1585_._25_._peg_._971) or (1585_._25_._peg_._1221 or 1585_._25_._peg_._138 or 1585_._25_._peg_._971)

6. (S)-Lactate:ferricytochrome-c 2-oxidoreductase (rxn00145_c), EC 1.1.2.3
   2 Cytochrome c3+ + L-Lactate <-> Pyruvate + 2 H+ + 2 Cytochrome c2+  (cytosol)
   Genes: 1585_._25_._peg_._954 or 1585_._25_._peg_._979

7. oxaloacetate carboxy-lyase (pyruvate-forming) (rxn00162_c), EC 1.1.1.38, 1.1.1.40, 4.1.1.112
   Oxaloacetate + H+ -> CO2 + Pyruvate  (cytosol)
   Genes: 1585_._25_._peg_._150

Genes: 1585_._25_._peg_._1070, 1585_._25_._peg_._1594, 1585_._25_._peg_._1595, 1585_._25_._peg_._1596, 1585_._25_._peg_._1221, 1585_._25_._peg_._138, 1585_._25_._peg_._971, 1585_._25_._peg_._1589, 1585_._25_._peg_._1590, 1585_._25_._peg_._1591, 1585_._25_._peg_._1592, 1585_._25_._peg_._596, 1585_._25_._peg_._597, 1585_._25_._peg_._150, 1585_._25_._peg_._954, 1585_._25_._peg_._979